# Fatty acid metabolism - Borreliella americana
KEGG pathway bame01212
Organism: Borreliella americana (Prokaryotes > Bacteria > Spirochaetota > Borreliella)
The steps and any description are KEGG's general ones. This genome's genes are matched to them by orthology.
Class: Pathway map

[Reactions]
  3-Oxohexanoyl-CoA <=> Butanoyl-CoA + Acetyl-CoA. Acetyl-CoA + Butanoyl-CoA <=> CoA + 3-Oxohexanoyl-CoA (R01177, EC 2.3.1.9). Catalysed by acetyl-CoA C-acetyltransferase: QIA01_00535.
  Acetoacetyl-CoA <=> Acetyl-CoA. 2 Acetyl-CoA <=> CoA + Acetoacetyl-CoA (R00238, EC 2.3.1.9). Catalysed by acetyl-CoA C-acetyltransferase: QIA01_00535.
  Hexadecanoic acid => Palmitoyl-CoA. ATP + Hexadecanoic acid + CoA <=> AMP + Palmitoyl-CoA + Diphosphate (R01280, EC 6.2.1.3). Catalysed by long-chain-fatty-acid---CoA ligase: QIA01_00675, QIA01_02950.

[Modules complete in this genome]
  beta-Oxidation, acyl-CoA synthesis (M00086)
